The Consensus Genome-Scale Metabolic Model of Yeast (hongzhonglu/digital_cell_course): Transport [c, erm]
Organism: Saccharomyces cerevisiae S288C
72 reactions and 3 genes.

1. laurate transport, cytoplasm-ER membrane (r_3508)
   laurate [cytoplasm] ⇌ laurate [endoplasmic reticulum membrane]

2. myristate transport, cytoplasm-ER membrane (r_3509)
   myristate [cytoplasm] ⇌ myristate [endoplasmic reticulum membrane]

3. palmitate transport, cytoplasm-ER membrane (r_3510)
   palmitate [cytoplasm] ⇌ palmitate [endoplasmic reticulum membrane]

4. palmitoleate transport, cytoplasm-ER membrane (r_3511)
   palmitoleate [cytoplasm] ⇌ palmitoleate [endoplasmic reticulum membrane]

5. stearate transport, cytoplasm-ER membrane (r_3512)
   stearate [cytoplasm] ⇌ stearate [endoplasmic reticulum membrane]

6. oleate transport, cytoplasm-ER membrane (r_3513)
   oleate [cytoplasm] ⇌ oleate [endoplasmic reticulum membrane]

7. malonyl-CoA transport, cytoplasm-ER membrane (r_3514)
   malonyl-CoA [cytoplasm] ⇌ malonyl-CoA [endoplasmic reticulum membrane]

8. lauroyl-CoA transport, cytoplasm-ER membrane (r_3515)
   lauroyl-CoA [cytoplasm] ⇌ lauroyl-CoA [endoplasmic reticulum membrane]

9. myristoyl-CoA transport, cytoplasm-ER membrane (r_3516)
   myristoyl-CoA [cytoplasm] ⇌ myristoyl-CoA [endoplasmic reticulum membrane]

10. palmitoyl-CoA transport, cytoplasm-ER membrane (r_3517)
   palmitoyl-CoA [cytoplasm] ⇌ palmitoyl-CoA [endoplasmic reticulum membrane]

11. palmitoleoyl-CoA transport, cytoplasm-ER membrane (r_3518)
   palmitoleoyl-CoA(4-) [cytoplasm] ⇌ palmitoleoyl-CoA(4-) [endoplasmic reticulum membrane]

12. stearoyl-CoA transport, cytoplasm-ER membrane (r_3519)
   stearoyl-CoA [cytoplasm] ⇌ stearoyl-CoA [endoplasmic reticulum membrane]

13. oleoyl-CoA transport, cytoplasm-ER membrane (r_3520)
   oleoyl-CoA [cytoplasm] ⇌ oleoyl-CoA [endoplasmic reticulum membrane]

14. icosanoyl-CoA transport, cytoplasm-ER membrane (r_3521)
   icosanoyl-CoA [cytoplasm] ⇌ icosanoyl-CoA [endoplasmic reticulum membrane]

15. docosanoyl-CoA transport, cytoplasm-ER membrane (r_3522)
   docosanoyl-CoA [cytoplasm] ⇌ docosanoyl-CoA [endoplasmic reticulum membrane]

16. tetracosanoyl-CoA transport, cytoplasm-ER membrane (r_3523)
   tetracosanoyl-CoA [cytoplasm] ⇌ tetracosanoyl-CoA [endoplasmic reticulum membrane]

17. hexacosanoyl-CoA transport, cytoplasm-ER membrane (r_3524)
   hexacosanoyl-CoA [cytoplasm] ⇌ hexacosanoyl-CoA [endoplasmic reticulum membrane]

18. H+ transport, cytoplasm-ER membrane (r_3525)
   H+ [cytoplasm] ⇌ H+ [endoplasmic reticulum membrane]

19. H2O transport, cytoplasm-ER membrane (r_3526)
   H2O [cytoplasm] ⇌ H2O [endoplasmic reticulum membrane]
   Genes: AQY2 [YLL052C] or AQY1 [YPR192W]

20. CO2 transport, cytoplasm-ER membrane (r_3527)
   CO2 [cytoplasm] ⇌ CO2 [endoplasmic reticulum membrane]

21. coenzyme A transport, cytoplasm-ER membrane (r_3528)
   CoA [cytoplasm] ⇌ CoA [endoplasmic reticulum membrane]

22. NADPH transport, cytoplasm-ER membrane (r_3529)
   NADPH [cytoplasm] ⇌ NADPH [endoplasmic reticulum membrane]

23. NADP(+) transport, cytoplasm-ER membrane (r_3530)
   NADP(+) [cytoplasm] ⇌ NADP(+) [endoplasmic reticulum membrane]

24. O2 transport, cytoplasm-ER membrane (r_3531)
   oxygen [cytoplasm] ⇌ oxygen [endoplasmic reticulum membrane]

25. NADH transport, cytoplasm-ER membrane (r_3532)
   NADH [cytoplasm] ⇌ NADH [endoplasmic reticulum membrane]

26. NAD transport, cytoplasm-ER membrane (r_3533)
   NAD [cytoplasm] ⇌ NAD [endoplasmic reticulum membrane]

27. glycerol 3-phosphate transport, cytoplasm-ER membrane (r_3534)
   glycerol 3-phosphate [cytoplasm] ⇌ glycerol 3-phosphate [endoplasmic reticulum membrane]

28. dihydroxyacetone phosphate transport, cytoplasm-ER membrane (r_3535)
   dihydroxyacetone phosphate [cytoplasm] ⇌ dihydroxyacetone phosphate [endoplasmic reticulum membrane]

29. diphosphate transport, cytoplasm-ER membrane (r_3536)
   diphosphate [cytoplasm] ⇌ diphosphate [endoplasmic reticulum membrane]

30. phosphate transport, cytoplasm-ER membrane (r_3537)
   phosphate [cytoplasm] ⇌ phosphate [endoplasmic reticulum membrane]

31. CTP transport, cytoplasm-ER membrane (r_3538)
   CTP [cytoplasm] ⇌ CTP [endoplasmic reticulum membrane]

32. CDP transport, cytoplasm-ER membrane (r_3539)
   CDP [cytoplasm] ⇌ CDP [endoplasmic reticulum membrane]

33. CMP transport, cytoplasm-ER membrane (r_3540)
   CMP [cytoplasm] ⇌ CMP [endoplasmic reticulum membrane]

34. CDP-ethanolamine transport, cytoplasm-ER membrane (r_3541)
   CDP-ethanolamine [cytoplasm] ⇌ CDP-ethanolamine [endoplasmic reticulum membrane]

35. CDP-choline transport, cytoplasm-ER membrane (r_3542)
   CDP-choline [cytoplasm] ⇌ CDP-choline [endoplasmic reticulum membrane]

36. ATP transport, cytoplasm-ER membrane (r_3543)
   ATP [cytoplasm] ⇌ ATP [endoplasmic reticulum membrane]

37. AMP transport, cytoplasm-ER membrane (r_3544)
   AMP [cytoplasm] ⇌ AMP [endoplasmic reticulum membrane]

38. L-serine transport, cytoplasm-ER membrane (r_3545)
   L-serine [cytoplasm] ⇌ L-serine [endoplasmic reticulum membrane]
   Genes: GAP1 [YKR039W]

39. myo-inositol transport, cytoplasm-ER membrane (r_3546)
   myo-inositol [cytoplasm] ⇌ myo-inositol [endoplasmic reticulum membrane]

40. S-adenosyl-L-methionine transport, cytoplasm-ER membrane (r_3547)
   S-adenosyl-L-methionine [cytoplasm] ⇌ S-adenosyl-L-methionine [endoplasmic reticulum membrane]

41. S-adenosyl-L-homocysteine transport, cytoplasm-ER membrane (r_3548)
   S-adenosyl-L-homocysteine [cytoplasm] ⇌ S-adenosyl-L-homocysteine [endoplasmic reticulum membrane]

42. episterol transport, cytoplasm-ER membrane (r_3549)
   episterol [cytoplasm] ⇌ episterol [endoplasmic reticulum membrane]

43. fecosterol transport, cytoplasm-ER membrane (r_3550)
   fecosterol [cytoplasm] ⇌ fecosterol [endoplasmic reticulum membrane]

44. lanosterol transport, cytoplasm-ER membrane (r_3551)
   lanosterol [cytoplasm] ⇌ lanosterol [endoplasmic reticulum membrane]

45. ergosterol transport, cytoplasm-ER membrane (r_3552)
   ergosterol [cytoplasm] ⇌ ergosterol [endoplasmic reticulum membrane]

46. zymosterol transport, cytoplasm-ER membrane (r_3553)
   zymosterol [cytoplasm] ⇌ zymosterol [endoplasmic reticulum membrane]

47. diglyceride (1-16:0, 2-16:1) transport, cytoplasm-ER membrane (r_3554)
   diglyceride (1-16:0, 2-16:1) [cytoplasm] ⇌ diglyceride (1-16:0, 2-16:1) [endoplasmic reticulum membrane]

48. diglyceride (1-16:1, 2-16:1) transport, cytoplasm-ER membrane (r_3555)
   diglyceride (1-16:1, 2-16:1) [cytoplasm] ⇌ diglyceride (1-16:1, 2-16:1) [endoplasmic reticulum membrane]

49. diglyceride (1-18:0, 2-16:1) transport, cytoplasm-ER membrane (r_3556)
   diglyceride (1-18:0, 2-16:1) [cytoplasm] ⇌ diglyceride (1-18:0, 2-16:1) [endoplasmic reticulum membrane]

50. diglyceride (1-18:1, 2-16:1) transport, cytoplasm-ER membrane (r_3557)
   diglyceride (1-18:1, 2-16:1) [cytoplasm] ⇌ diglyceride (1-18:1, 2-16:1) [endoplasmic reticulum membrane]

51. diglyceride (1-16:0, 2-18:1) transport, cytoplasm-ER membrane (r_3558)
   diglyceride (1-16:0, 2-18:1) [cytoplasm] ⇌ diglyceride (1-16:0, 2-18:1) [endoplasmic reticulum membrane]

52. diglyceride (1-16:1, 2-18:1) transport, cytoplasm-ER membrane (r_3559)
   diglyceride (1-16:1, 2-18:1) [cytoplasm] ⇌ diglyceride (1-16:1, 2-18:1) [endoplasmic reticulum membrane]

53. diglyceride (1-18:0, 2-18:1) transport, cytoplasm-ER membrane (r_3560)
   diglyceride (1-18:0, 2-18:1) [cytoplasm] ⇌ diglyceride (1-18:0, 2-18:1) [endoplasmic reticulum membrane]

54. diglyceride (1-18:1, 2-18:1) transport, cytoplasm-ER membrane (r_3561)
   diglyceride (1-18:1, 2-18:1) [cytoplasm] ⇌ diglyceride (1-18:1, 2-18:1) [endoplasmic reticulum membrane]

55. 1-phosphatidyl-1D-myo-inositol (1-16:0, 2-16:1) transport, cytoplasm-ER membrane (r_3562)
   1-phosphatidyl-1D-myo-inositol (1-16:0, 2-16:1) [cytoplasm] ⇌ 1-phosphatidyl-1D-myo-inositol (1-16:0, 2-16:1) [endoplasmic reticulum membrane]

56. 1-phosphatidyl-1D-myo-inositol (1-16:1, 2-16:1) transport, cytoplasm-ER membrane (r_3563)
   1-phosphatidyl-1D-myo-inositol (1-16:1, 2-16:1) [cytoplasm] ⇌ 1-phosphatidyl-1D-myo-inositol (1-16:1, 2-16:1) [endoplasmic reticulum membrane]

57. 1-phosphatidyl-1D-myo-inositol (1-18:0, 2-16:1) transport, cytoplasm-ER membrane (r_3564)
   1-phosphatidyl-1D-myo-inositol (1-18:0, 2-16:1) [cytoplasm] ⇌ 1-phosphatidyl-1D-myo-inositol (1-18:0, 2-16:1) [endoplasmic reticulum membrane]

58. 1-phosphatidyl-1D-myo-inositol (1-18:1, 2-16:1) transport, cytoplasm-ER membrane (r_3565)
   1-phosphatidyl-1D-myo-inositol (1-18:1, 2-16:1) [cytoplasm] ⇌ 1-phosphatidyl-1D-myo-inositol (1-18:1, 2-16:1) [endoplasmic reticulum membrane]

59. 1-phosphatidyl-1D-myo-inositol (1-16:0, 2-18:1) transport, cytoplasm-ER membrane (r_3566)
   1-phosphatidyl-1D-myo-inositol (1-16:0, 2-18:1) [cytoplasm] ⇌ 1-phosphatidyl-1D-myo-inositol (1-16:0, 2-18:1) [endoplasmic reticulum membrane]

60. 1-phosphatidyl-1D-myo-inositol (1-16:1, 2-18:1) transport, cytoplasm-ER membrane (r_3567)
   1-phosphatidyl-1D-myo-inositol (1-16:1, 2-18:1) [cytoplasm] ⇌ 1-phosphatidyl-1D-myo-inositol (1-16:1, 2-18:1) [endoplasmic reticulum membrane]

61. 1-phosphatidyl-1D-myo-inositol (1-18:0, 2-18:1) transport, cytoplasm-ER membrane (r_3568)
   1-phosphatidyl-1D-myo-inositol (1-18:0, 2-18:1) [cytoplasm] ⇌ 1-phosphatidyl-1D-myo-inositol (1-18:0, 2-18:1) [endoplasmic reticulum membrane]

62. 1-phosphatidyl-1D-myo-inositol (1-18:1, 2-18:1) transport, cytoplasm-ER membrane (r_3569)
   1-phosphatidyl-1D-myo-inositol (1-18:1, 2-18:1) [cytoplasm] ⇌ 1-phosphatidyl-1D-myo-inositol (1-18:1, 2-18:1) [endoplasmic reticulum membrane]

63. sn-glycero-3-phosphocholine transport, ER membrane-cytoplasm (r_3570)
   sn-glycero-3-phosphocholine [endoplasmic reticulum membrane] ⇌ sn-glycero-3-phosphocholine [cytoplasm]

64. ergosterol ester transport, ER membrane-cytoplasm (r_3973)
   ergosterol ester backbone [endoplasmic reticulum membrane] ⇌ ergosterol ester backbone [cytoplasm]
   Note: pseudo-reaction part of the SLIMEr formalism (PR #112); units in mg/gDWh

65. phosphatidyl-L-serine transport, ER membrane-cytoplasm (r_3987)
   phosphatidyl-L-serine backbone [endoplasmic reticulum membrane] ⇌ phosphatidyl-L-serine backbone [cytoplasm]
   Note: pseudo-reaction part of the SLIMEr formalism (PR #112); units in mg/gDWh

66. phosphatidylcholine transport, ER membrane-cytoplasm (r_3996)
   phosphatidylcholine backbone [endoplasmic reticulum membrane] ⇌ phosphatidylcholine backbone [cytoplasm]
   Note: pseudo-reaction part of the SLIMEr formalism (PR #112); units in mg/gDWh

67. phosphatidylethanolamine transport, ER membrane-cytoplasm (r_4005)
   phosphatidylethanolamine backbone [endoplasmic reticulum membrane] ⇌ phosphatidylethanolamine backbone [cytoplasm]
   Note: pseudo-reaction part of the SLIMEr formalism (PR #112); units in mg/gDWh

68. triglyceride transport, ER membrane-cytoplasm (r_4038)
   triglyceride backbone [endoplasmic reticulum membrane] ⇌ triglyceride backbone [cytoplasm]
   Note: pseudo-reaction part of the SLIMEr formalism (PR #112); units in mg/gDWh

69. phosphatidate transport (r_4057)
   phosphatidate backbone [endoplasmic reticulum membrane] → phosphatidate backbone [cytoplasm]
   Note: pseudo-reaction part of the SLIMEr formalism (PR #112); units in mg/gDWh

70. diglyceride transport (r_4058)
   diglyceride backbone [endoplasmic reticulum membrane] → diglyceride backbone [cytoplasm]
   Note: pseudo-reaction part of the SLIMEr formalism (PR #112); units in mg/gDWh

71. sn-2-acyl-1-lysophosphatidylinositol transport (r_4059)
   sn-2-acyl-1-lysophosphatidylinositol backbone [endoplasmic reticulum membrane] → sn-2-acyl-1-lysophosphatidylinositol backbone [cytoplasm]
   Note: pseudo-reaction part of the SLIMEr formalism (PR #112); units in mg/gDWh

72. ATP transport (r_4624), EC 2.7.4.6
   ATP [cytoplasm] + ADP [endoplasmic reticulum membrane] ⇌ ADP [cytoplasm] + ATP [endoplasmic reticulum membrane]
   Note: added after Gapfilling (PR #185); rhea:34999; unknown transporter